Drug metabolism in Streptococcus mutans TCI 249
Subsystem of AGORA2 Streptococcus mutans TCI 249, a genome-scale metabolic model of Streptococcus mutans TCI 249, version 2.01. It holds 4 reactions and 2 genes.

1. Chloramphenicol Microbiota nitroreduction (CAP_NR)
   Chloramphenicol + H+ + NADPH ⇌ H2O + NADP+ + Nitrosochloramphenicol  (cytosol)
   Genes: 1074173.3.1066.peg

2. Clonazepam Microbiota nitroreduction (CZP_NR)
   Clonazepam + 3 H+ + 3 NADPH ⇌ 7-Aminoclonazepam + 2 H2O + 3 NADP+  (cytosol)
   Genes: 1074173.3.1066.peg

3. Cytidine Deaminase (Gemcitabine) (DFDCYTDD)
   Gemcitabine + H2O + H+ → 2,2-Difluorodeoxyuridine + Ammonium  (cytosol)
   Genes: 1074173.3.969.peg

4. Nitrazepam Microbiota nitroreduction (NZP_NR)
   3 H+ + 3 NADPH + Nitrazepam, Benzalin, Neozepam ⇌ 7-Amino Nitrozepam + 2 H2O + 3 NADP+  (cytosol)
   Genes: 1074173.3.1066.peg

Genes: 1074173.3.1066.peg, 1074173.3.969.peg